# Metabolic pathways - Prevotella intermedia (part 2 of 4)
KEGG pathway pit01100
Organism: Prevotella intermedia (Prokaryotes > Bacteria > Bacteroidota > Prevotella)
Genes are placed on KEGG's reference pathway by orthology. The organism may not use every step.

[De novo purine biosynthesis, PRPP + glutamine => IMP (module M00048, partly present)]
9) 1-(5'-Phosphoribosyl)-5-amino-4-(N-succinocarboxamide)-imidazole <=> 1-(5'-Phosphoribosyl)-5-amino-4-imidazolecarboxamide. 1-(5'-Phosphoribosyl)-5-amino-4-(N-succinocarboxamide)-imidazole <=> Fumarate + 1-(5'-Phosphoribosyl)-5-amino-4-imidazolecarboxamide (R04559, EC 4.3.2.2). Catalysed by adenylosuccinate lyase: purB (PIN17_A1090).
10) 1-(5'-Phosphoribosyl)-5-amino-4-imidazolecarboxamide <=> 1-(5'-Phosphoribosyl)-5-formamido-4-imidazolecarboxamide. 10-Formyltetrahydrofolate + 1-(5'-Phosphoribosyl)-5-amino-4-imidazolecarboxamide <=> Tetrahydrofolate + 1-(5'-Phosphoribosyl)-5-formamido-4-imidazolecarboxamide (R04560, EC 2.1.2.3). Catalysed by phosphoribosylaminoimidazolecarboxamide formyltransferase / IMP cyclohydrolase: PIN17_A1098.
11) 1-(5'-Phosphoribosyl)-5-formamido-4-imidazolecarboxamide <=> IMP. IMP + H2O <=> 1-(5'-Phosphoribosyl)-5-formamido-4-imidazolecarboxamide (R01127, EC 3.5.4.10). Catalysed by phosphoribosylaminoimidazolecarboxamide formyltransferase / IMP cyclohydrolase: PIN17_A1098.

[KDO2-lipid A biosynthesis, Raetz pathway, LpxL-LpxM type (module M00060, partly present)]
1) UDP-N-acetyl-alpha-D-glucosamine <=> UDP-3-O-(3-hydroxytetradecanoyl)-N-acetylglucosamine. (3R)-3-Hydroxytetradecanoyl-[acyl-carrier protein] + UDP-N-acetyl-alpha-D-glucosamine <=> Acyl-carrier protein + UDP-3-O-(3-hydroxytetradecanoyl)-N-acetylglucosamine (R04567, EC 2.3.1.129). Catalysed by UDP-N-acetylglucosamine acyltransferase: lpxA (PIN17_A1657).
2) UDP-3-O-(3-hydroxytetradecanoyl)-N-acetylglucosamine <=> UDP-3-O-(3-hydroxytetradecanoyl)-D-glucosamine. UDP-3-O-(3-hydroxytetradecanoyl)-N-acetylglucosamine + H2O <=> UDP-3-O-(3-hydroxytetradecanoyl)-D-glucosamine + Acetate (R04587, EC 3.5.1.108). Catalysed by UDP-3-O-[3-hydroxymyristoyl] N-acetylglucosamine deacetylase / 3-hydroxyacyl-[acyl-carrier-protein] dehydratase: fabZ.
3) UDP-3-O-(3-hydroxytetradecanoyl)-D-glucosamine <=> UDP-2,3-bis(3-hydroxytetradecanoyl)glucosamine. UDP-3-O-(3-hydroxytetradecanoyl)-D-glucosamine + (3R)-3-Hydroxytetradecanoyl-[acyl-carrier protein] <=> UDP-2,3-bis(3-hydroxytetradecanoyl)glucosamine + Acyl-carrier protein (R04550, EC 2.3.1.191). Catalysed by UDP-3-O-[3-hydroxymyristoyl] glucosamine N-acyltransferase: lpxD (PIN17_A1655).
4) UDP-2,3-bis(3-hydroxytetradecanoyl)glucosamine <=> Lipid X. UDP-2,3-bis(3-hydroxytetradecanoyl)glucosamine + H2O <=> UMP + Lipid X (R04549, EC 3.6.1.54). Catalysed by UDP-2,3-diacylglucosamine hydrolase: PIN17_A0709.
5) UDP-2,3-bis(3-hydroxytetradecanoyl)glucosamine + Lipid X <=> Lipid A disaccharide. UDP-2,3-bis(3-hydroxytetradecanoyl)glucosamine + Lipid X <=> UDP + Lipid A disaccharide (R04606, EC 2.4.1.182). Catalysed by lipid-A-disaccharide synthase: lpxB (PIN17_A0109).
6) Lipid A disaccharide <=> 2,3,2'3'-Tetrakis(3-hydroxytetradecanoyl)-D-glucosaminyl-1,6-beta-D-glucosamine 1,4'-bisphosphate. ATP + Lipid A disaccharide <=> ADP + 2,3,2'3'-Tetrakis(3-hydroxytetradecanoyl)-D-glucosaminyl-1,6-beta-D-glucosamine 1,4'-bisphosphate (R04657, EC 2.7.1.130). Catalysed by tetraacyldisaccharide 4'-kinase: lpxK (PIN17_A1803).
7) 2,3,2'3'-Tetrakis(3-hydroxytetradecanoyl)-D-glucosaminyl-1,6-beta-D-glucosamine 1,4'-bisphosphate <=> 3-Deoxy-D-manno-octulosonyl-lipid IV(A). 2,3,2'3'-Tetrakis(3-hydroxytetradecanoyl)-D-glucosaminyl-1,6-beta-D-glucosamine 1,4'-bisphosphate + CMP-3-deoxy-D-manno-octulosonate <=> 3-Deoxy-D-manno-octulosonyl-lipid IV(A) + CMP (R04658, EC 2.4.99.12). Catalysed by 3-deoxy-D-manno-octulosonic-acid transferase: waaA (PIN17_A0931).
8) 3-Deoxy-D-manno-octulosonyl-lipid IV(A) <=> KDO2-lipid IVA. 3-Deoxy-D-manno-octulosonyl-lipid IV(A) + CMP-3-deoxy-D-manno-octulosonate <=> KDO2-lipid IVA + CMP (R05074, EC 2.4.99.13). Catalysed by 3-deoxy-D-manno-octulosonic-acid transferase: waaA.
9) KDO2-lipid IVA <=> Lauroyl-KDO2-lipid IV(A). Dodecanoyl-[acyl-carrier protein] + KDO2-lipid IVA <=> Lauroyl-KDO2-lipid IV(A) + Acyl-carrier protein (R05146, EC 2.3.1.241). Catalysed by Kdo2-lipid IVA lauroyltransferase/acyltransferase: PIN17_A0664.
10) Lauroyl-KDO2-lipid IV(A) <=> KDO2-lipid A. Reaction R05075. No gene is listed for this step.

[Glycolysis (Embden-Meyerhof pathway), glucose => pyruvate (module M00001, partly present)]
1) alpha-D-Glucose <=> alpha-D-Glucose 6-phosphate. ATP + alpha-D-Glucose <=> ADP + alpha-D-Glucose 6-phosphate (R01786, EC 2.7.1.2). Catalysed by glucokinase: PIN17_A1688.
2) alpha-D-Glucose 6-phosphate <=> D-Fructose 6-phosphate (R13199, EC 5.3.1.9). Catalysed by glucose-6-phosphate isomerase: pgi (PIN17_A1112).
3) D-Fructose 6-phosphate <=> D-Fructose 1,6-bisphosphate. ATP + D-Fructose 6-phosphate <=> ADP + D-Fructose 1,6-bisphosphate (R00756, EC 2.7.1.11). Catalysed by 6-phosphofructokinase 1: pfkA (PIN17_A1726).
4) D-Fructose 1,6-bisphosphate <=> Glycerone phosphate + D-Glyceraldehyde 3-phosphate (R01068, EC 4.1.2.13). Catalysed by fructose-bisphosphate aldolase, class II: fba (PIN17_A1057).
5) Glycerone phosphate <=> D-Glyceraldehyde 3-phosphate. Reaction R01015. No gene is listed for this step.
6) D-Glyceraldehyde 3-phosphate <=> 3-Phospho-D-glyceroyl phosphate. D-Glyceraldehyde 3-phosphate + Orthophosphate + NAD+ <=> 3-Phospho-D-glyceroyl phosphate + NADH + H+ (R01061, EC 1.2.1.12). Catalysed by glyceraldehyde 3-phosphate dehydrogenase (phosphorylating): gap (PIN17_A1294).
7) 3-Phospho-D-glyceroyl phosphate <=> 3-Phospho-D-glycerate. ATP + 3-Phospho-D-glycerate <=> ADP + 3-Phospho-D-glyceroyl phosphate (R01512, EC 2.7.2.3). Catalysed by phosphoglycerate kinase: pgk (PIN17_A1072).
8) 3-Phospho-D-glycerate <=> 2-Phospho-D-glycerate. 2-Phospho-D-glycerate <=> 3-Phospho-D-glycerate (R01518, EC 5.4.2.12). Catalysed by 2,3-bisphosphoglycerate-independent phosphoglycerate mutase: gpmI (PIN17_A0343).
9) 2-Phospho-D-glycerate <=> Phosphoenolpyruvate. 2-Phospho-D-glycerate <=> Phosphoenolpyruvate + H2O (R00658, EC 4.2.1.11). Catalysed by enolase 1/2/3: eno (PIN17_A1797).
10) Phosphoenolpyruvate <=> Pyruvate. ATP + Pyruvate <=> ADP + Phosphoenolpyruvate (R00200, EC 2.7.1.40). Catalysed by pyruvate kinase: pyk (PIN17_A1358).

[Reductive citrate cycle (Arnon-Buchanan cycle) (module M00173, partly present)]
1) Acetyl-CoA <=> Pyruvate. Reaction R01196 (PIN17_A0728, PIN17_A1365, PIN17_A0727, PIN17_A1364, nifJ), as in the alternative to steps 1-3 of module M00307. Alternatively: Reaction R10866 (nifJ), as in the alternative to steps 1-3 of module M00307.
2) Pyruvate <=> Phosphoenolpyruvate. Reaction R00206 (ppdK), as in step 2 of module M00169.
3) Phosphoenolpyruvate <=> Oxaloacetate. Reaction R00345. No gene is listed for this step.
- Alternative to steps 2-3: Pyruvate <=> Oxaloacetate. ATP + Pyruvate + HCO3- <=> ADP + Orthophosphate + Oxaloacetate (R00344, EC 6.4.1.1). Catalysed by pyruvate carboxylase subunit B: PIN17_A1140.
4) Oxaloacetate <=> (S)-Malate. (S)-Malate + NAD+ <=> Oxaloacetate + NADH + H+ (R00342, EC 1.1.1.37). Catalysed by malate dehydrogenase: PIN17_A0937.
5) (S)-Malate <=> Fumarate. (S)-Malate <=> Fumarate + H2O (R01082, EC 4.2.1.2). Catalysed by fumarate hydratase, class I: fumB (PIN17_A1885); fumarate hydratase subunit alpha: PIN17_0471; fumarate hydratase subunit beta: PIN17_0472.
6) Fumarate <=> Succinate. Quinone + Succinate <=> Hydroquinone + Fumarate (R02164, EC 1.3.5.1). Catalysed by succinate dehydrogenase iron-sulfur subunit: PIN17_A0519; succinate dehydrogenase cytochrome b subunit: PIN17_A0522.
7) Succinate <=> Succinyl-CoA. ATP + Succinate + CoA <=> ADP + Orthophosphate + Succinyl-CoA (R00405, EC 6.2.1.5). Catalysed by succinyl-CoA synthetase alpha subunit: sucD (PIN17_A0725); succinyl-CoA synthetase beta subunit: PIN17_A0726.
8) Succinyl-CoA <=> 2-Oxoglutarate. 2 Reduced ferredoxin + Succinyl-CoA + CO2 + 2 H+ <=> 2 Oxidized ferredoxin + 2-Oxoglutarate + CoA (R01197, EC 1.2.7.11, 1.2.7.3). Catalysed by 2-oxoglutarate/2-oxoacid ferredoxin oxidoreductase subunit alpha: PIN17_A0728, PIN17_A1365; 2-oxoglutarate/2-oxoacid ferredoxin oxidoreductase subunit beta: PIN17_A0727, PIN17_A1364; 2-oxoglutarate ferredoxin oxidoreductase subunit gamma: PIN17_A1363.
9) 2-Oxoglutarate <=> Isocitrate. Reaction R00267. No gene is listed for this step.
10) Isocitrate <=> cis-Aconitate. Reaction R01900. No gene is listed for this step.
11) cis-Aconitate <=> Citrate. Reaction R01325. No gene is listed for this step.
12) Citrate <=> (3S)-Citryl-CoA. Reaction R01322. No gene is listed for this step.
13) (3S)-Citryl-CoA <=> Oxaloacetate + Acetyl-CoA. Reaction R00354. No gene is listed for this step.

[Reductive pentose phosphate cycle (Calvin cycle) (module M00165, partly present)]
1) CO2 + D-Ribulose 1,5-bisphosphate <=> 3-Phospho-D-glycerate. Reaction R00024. No gene is listed for this step.
2) 3-Phospho-D-glycerate <=> 3-Phospho-D-glyceroyl phosphate. Reaction R01512 (pgk), as in step 7 of module M00001.
3) 3-Phospho-D-glyceroyl phosphate <=> D-Glyceraldehyde 3-phosphate. Reaction R01061 (gap), as in step 6 of module M00001.
4) D-Glyceraldehyde 3-phosphate <=> Glycerone phosphate. Reaction R01015. No gene is listed for this step.
5) D-Glyceraldehyde 3-phosphate + Glycerone phosphate <=> D-Fructose 1,6-bisphosphate. Reaction R01068 (fba), as in step 4 of module M00001.
6) D-Fructose 1,6-bisphosphate <=> D-Fructose 6-phosphate. D-Fructose 1,6-bisphosphate + H2O <=> D-Fructose 6-phosphate + Orthophosphate (R00762, EC 3.1.3.11). Catalysed by fructose-1,6-bisphosphatase III: PIN17_A1494.
7) D-Fructose 6-phosphate + D-Glyceraldehyde 3-phosphate <=> D-Erythrose 4-phosphate + D-Xylulose 5-phosphate (R01067, EC 2.2.1.1). Catalysed by transketolase: PIN17_A1360.
8) D-Erythrose 4-phosphate + Glycerone phosphate <=> Sedoheptulose 1,7-bisphosphate. Sedoheptulose 1,7-bisphosphate <=> Glycerone phosphate + D-Erythrose 4-phosphate (R01829, EC 4.1.2.13). Catalysed by fructose-bisphosphate aldolase, class II: fba.
9) From the product of step 7: D-Erythrose 4-phosphate + D-Fructose 6-phosphate <=> Sedoheptulose 7-phosphate + D-Glyceraldehyde 3-phosphate. Reaction R08575. No gene is listed for this step.
10) From the product of step 8: Sedoheptulose 1,7-bisphosphate <=> Sedoheptulose 7-phosphate. Reaction R01845. No gene is listed for this step.
11) Sedoheptulose 7-phosphate + D-Glyceraldehyde 3-phosphate <=> D-Ribose 5-phosphate + D-Xylulose 5-phosphate (R01641, EC 2.2.1.1). Catalysed by transketolase: PIN17_A1360.
12) D-Ribose 5-phosphate <=> D-Ribulose 5-phosphate (R01056, EC 5.3.1.6). Catalysed by ribose 5-phosphate isomerase B: PIN17_A1359.
13) From the product of step 11: D-Xylulose 5-phosphate <=> D-Ribulose 5-phosphate. D-Ribulose 5-phosphate <=> D-Xylulose 5-phosphate (R01529, EC 5.1.3.1). Catalysed by ribulose-phosphate 3-epimerase: rpe (PIN17_A1713).
14) D-Ribulose 5-phosphate <=> D-Ribulose 1,5-bisphosphate. Reaction R01523. No gene is listed for this step.

[Riboflavin biosynthesis, plants and bacteria, GTP => riboflavin/FMN/FAD (module M00125, partly present)]
1) GTP <=> 2,5-Diamino-6-(5-phospho-D-ribosylamino)pyrimidin-4(3H)-one. GTP + 4 H2O <=> Formate + 2,5-Diamino-6-(5-phospho-D-ribosylamino)pyrimidin-4(3H)-one + 2 Orthophosphate (R00425, EC 3.5.4.25). Catalysed by 3,4-dihydroxy 2-butanone 4-phosphate synthase / GTP cyclohydrolase II: PIN17_A2009.
2) 2,5-Diamino-6-(5-phospho-D-ribosylamino)pyrimidin-4(3H)-one <=> 5-Amino-6-(5'-phosphoribosylamino)uracil. 2,5-Diamino-6-(5-phospho-D-ribosylamino)pyrimidin-4(3H)-one + H2O <=> 5-Amino-6-(5'-phosphoribosylamino)uracil + Ammonia (R03459, EC 3.5.4.26). Catalysed by diaminohydroxyphosphoribosylaminopyrimidine deaminase / 5-amino-6-(5-phosphoribosylamino)uracil reductase: ribD (PIN17_A0657).
3) 5-Amino-6-(5'-phosphoribosylamino)uracil <=> 5-Amino-6-(5'-phospho-D-ribitylamino)uracil. 5-Amino-6-(5'-phospho-D-ribitylamino)uracil + NADP+ <=> 5-Amino-6-(5'-phosphoribosylamino)uracil + NADPH + H+ (R03458, EC 1.1.1.193). Catalysed by diaminohydroxyphosphoribosylaminopyrimidine deaminase / 5-amino-6-(5-phosphoribosylamino)uracil reductase: ribD.
4) 5-Amino-6-(5'-phospho-D-ribitylamino)uracil <=> 5-Amino-6-(1-D-ribitylamino)uracil. Reaction R07280. No gene is listed for this step.
5) New starting compound: D-Ribulose 5-phosphate <=> L-3,4-Dihydroxybutan-2-one 4-phosphate. D-Ribulose 5-phosphate <=> L-3,4-Dihydroxybutan-2-one 4-phosphate + Formate (R07281, EC 4.1.99.12). Catalysed by 3,4-dihydroxy 2-butanone 4-phosphate synthase / GTP cyclohydrolase II: PIN17_A2009.
6) 5-Amino-6-(1-D-ribitylamino)uracil + L-3,4-Dihydroxybutan-2-one 4-phosphate <=> 6,7-Dimethyl-8-(D-ribityl)lumazine. 5-Amino-6-(1-D-ribitylamino)uracil + L-3,4-Dihydroxybutan-2-one 4-phosphate <=> 6,7-Dimethyl-8-(D-ribityl)lumazine + 2 H2O + Orthophosphate (R04457, EC 2.5.1.78). Catalysed by 6,7-dimethyl-8-ribityllumazine synthase: ribH (PIN17_0294).
7) 6,7-Dimethyl-8-(D-ribityl)lumazine <=> Riboflavin. 2 6,7-Dimethyl-8-(D-ribityl)lumazine <=> Riboflavin + 5-Amino-6-(1-D-ribitylamino)uracil (R00066, EC 2.5.1.9). Catalysed by riboflavin synthase: ribE (PIN17_A1432).
8) Riboflavin <=> FMN. ATP + Riboflavin <=> ADP + FMN (R00549, EC 2.7.1.26). Catalysed by riboflavin kinase / FMN adenylyltransferase: ribF (PIN17_A0472).
9) FMN <=> FAD. ATP + FMN <=> Diphosphate + FAD (R00161, EC 2.7.7.2). Catalysed by riboflavin kinase / FMN adenylyltransferase: ribF.

[C5 isoprenoid biosynthesis, non-mevalonate pathway (module M00096, partly present)]
1) D-Glyceraldehyde 3-phosphate + Pyruvate <=> 1-Deoxy-D-xylulose 5-phosphate. Pyruvate + D-Glyceraldehyde 3-phosphate <=> 1-Deoxy-D-xylulose 5-phosphate + CO2 (R05636, EC 2.2.1.7). Catalysed by 1-deoxy-D-xylulose-5-phosphate synthase: dxs (PIN17_A0425).
2) 1-Deoxy-D-xylulose 5-phosphate <=> 2-C-Methyl-D-erythritol 4-phosphate. 2-C-Methyl-D-erythritol 4-phosphate + NADP+ <=> 1-Deoxy-D-xylulose 5-phosphate + NADPH + H+ (R05688, EC 1.1.1.267). Catalysed by 1-deoxy-D-xylulose-5-phosphate reductoisomerase: dxr (PIN17_A0148).
3) 2-C-Methyl-D-erythritol 4-phosphate <=> 4-(Cytidine 5'-diphospho)-2-C-methyl-D-erythritol. 2-C-Methyl-D-erythritol 4-phosphate + CTP <=> 4-(Cytidine 5'-diphospho)-2-C-methyl-D-erythritol + Diphosphate (R05633, EC 2.7.7.60). Catalysed by 2-C-methyl-D-erythritol 4-phosphate cytidylyltransferase: ispD (PIN17_A0188).
4) 4-(Cytidine 5'-diphospho)-2-C-methyl-D-erythritol <=> 2-Phospho-4-(cytidine 5'-diphospho)-2-C-methyl-D-erythritol. 4-(Cytidine 5'-diphospho)-2-C-methyl-D-erythritol + ATP <=> 2-Phospho-4-(cytidine 5'-diphospho)-2-C-methyl-D-erythritol + ADP (R05634, EC 2.7.1.148). Catalysed by 4-diphosphocytidyl-2-C-methyl-D-erythritol kinase: ispE (PIN17_0255).
5) 2-Phospho-4-(cytidine 5'-diphospho)-2-C-methyl-D-erythritol <=> 2-C-Methyl-D-erythritol 2,4-cyclodiphosphate. 2-Phospho-4-(cytidine 5'-diphospho)-2-C-methyl-D-erythritol <=> 2-C-Methyl-D-erythritol 2,4-cyclodiphosphate + CMP (R05637, EC 4.6.1.12). Catalysed by 2-C-methyl-D-erythritol 2,4-cyclodiphosphate synthase: ispF (PIN17_A0159).
6) 2-C-Methyl-D-erythritol 2,4-cyclodiphosphate <=> 1-Hydroxy-2-methyl-2-butenyl 4-diphosphate. 2-C-Methyl-D-erythritol 2,4-cyclodiphosphate + 2 Reduced ferredoxin <=> 1-Hydroxy-2-methyl-2-butenyl 4-diphosphate + H2O + 2 Oxidized ferredoxin (R08689, EC 1.17.7.1). Catalysed by (E)-4-hydroxy-3-methylbut-2-enyl-diphosphate synthase: ispG (PIN17_A0569). Alternatively: 1-Hydroxy-2-methyl-2-butenyl 4-diphosphate + H2O + Oxidized flavodoxin <=> 2-C-Methyl-D-erythritol 2,4-cyclodiphosphate + Reduced flavodoxin (R10859, EC 1.17.7.3). Catalysed by (E)-4-hydroxy-3-methylbut-2-enyl-diphosphate synthase: ispG.
7) 1-Hydroxy-2-methyl-2-butenyl 4-diphosphate <=> Isopentenyl diphosphate. 1-Hydroxy-2-methyl-2-butenyl 4-diphosphate + 2 Reduced ferredoxin + 2 H+ <=> Isopentenyl diphosphate + 2 Oxidized ferredoxin + H2O (R05884, EC 1.17.7.4). Catalysed by 4-hydroxy-3-methylbut-2-en-1-yl diphosphate reductase: PIN17_A1862.
8) Isopentenyl diphosphate <=> Dimethylallyl diphosphate. Reaction R01123. No gene is listed for this step.

[Menaquinone biosynthesis, chorismate (+ polyprenyl-PP) => menaquinol (module M00116, partly present)]
1) Chorismate <=> Isochorismate (R01717, EC 5.4.4.2). Catalysed by isochorismate synthase: PIN17_A1106.
2) Isochorismate <=> 2-Succinyl-5-enolpyruvyl-6-hydroxy-3-cyclohexene-1-carboxylate. Isochorismate + 2-Oxoglutarate <=> 2-Succinyl-5-enolpyruvyl-6-hydroxy-3-cyclohexene-1-carboxylate + CO2 (R08165, EC 2.2.1.9). Catalysed by 2-succinyl-5-enolpyruvyl-6-hydroxy-3-cyclohexene-1-carboxylate synthase: menD (PIN17_A1105).
3) 2-Succinyl-5-enolpyruvyl-6-hydroxy-3-cyclohexene-1-carboxylate <=> (1R,6R)-6-Hydroxy-2-succinylcyclohexa-2,4-diene-1-carboxylate. Reaction R08166. No gene is listed for this step.
4) (1R,6R)-6-Hydroxy-2-succinylcyclohexa-2,4-diene-1-carboxylate <=> 2-Succinylbenzoate. 2-Succinylbenzoate + H2O <=> (1R,6R)-6-Hydroxy-2-succinylcyclohexa-2,4-diene-1-carboxylate (R04031, EC 4.2.1.113). Catalysed by o-succinylbenzoate synthase: PIN17_A1103.
5) 2-Succinylbenzoate <=> 2-Succinylbenzoyl-CoA. ATP + 2-Succinylbenzoate + CoA <=> AMP + Diphosphate + 2-Succinylbenzoyl-CoA (R04030, EC 6.2.1.26). Catalysed by o-succinylbenzoate---CoA ligase: PIN17_A1102.
6) 2-Succinylbenzoyl-CoA <=> 1,4-Dihydroxy-2-naphthoyl-CoA. 2-Succinylbenzoyl-CoA <=> 1,4-Dihydroxy-2-naphthoyl-CoA + H2O (R07263, EC 4.1.3.36). Catalysed by naphthoate synthase: menB (PIN17_A1104).
7) 1,4-Dihydroxy-2-naphthoyl-CoA <=> 1,4-Dihydroxy-2-naphthoate. Reaction R07262. No gene is listed for this step.
8) 1,4-Dihydroxy-2-naphthoate + all-trans-Polyprenyl diphosphate <=> Demethylmenaquinol. all-trans-Polyprenyl diphosphate + 1,4-Dihydroxy-2-naphthoate <=> Demethylmenaquinol + Diphosphate + CO2 (R10757, EC 2.5.1.74). Catalysed by 1,4-dihydroxy-2-naphthoate polyprenyltransferase: menA (PIN17_A1490).
9) Demethylmenaquinol <=> Menaquinol. Demethylmenaquinol + S-Adenosyl-L-methionine <=> Menaquinol + S-Adenosyl-L-homocysteine (R09736, EC 2.1.1.163). Catalysed by demethylmenaquinone methyltransferase / 2-methoxy-6-polyprenyl-1,4-benzoquinol methylase: PIN17_A1649.

[Lysine biosynthesis, DAP dehydrogenase pathway, aspartate => lysine (module M00526, partly present)]
1) L-Aspartate <=> 4-Phospho-L-aspartate. ATP + L-Aspartate <=> ADP + 4-Phospho-L-aspartate (R00480, EC 2.7.2.4). Catalysed by aspartate kinase: PIN17_A1497.
2) 4-Phospho-L-aspartate <=> L-Aspartate 4-semialdehyde. L-Aspartate 4-semialdehyde + Orthophosphate + NADP+ <=> 4-Phospho-L-aspartate + NADPH + H+ (R02291, EC 1.2.1.11). Catalysed by aspartate-semialdehyde dehydrogenase: asd (PIN17_A2024).
3) L-Aspartate 4-semialdehyde <=> (2S,4S)-4-Hydroxy-2,3,4,5-tetrahydrodipicolinate. L-Aspartate 4-semialdehyde + Pyruvate <=> (2S,4S)-4-Hydroxy-2,3,4,5-tetrahydrodipicolinate + H2O (R10147, EC 4.3.3.7). Catalysed by 4-hydroxy-tetrahydrodipicolinate synthase: dapA (PIN17_A1333).
4) (2S,4S)-4-Hydroxy-2,3,4,5-tetrahydrodipicolinate <=> 2,3,4,5-Tetrahydrodipicolinate. 2,3,4,5-Tetrahydrodipicolinate + NAD+ + H2O <=> (2S,4S)-4-Hydroxy-2,3,4,5-tetrahydrodipicolinate + NADH + H+ (R04198, EC 1.17.1.8). Catalysed by 4-hydroxy-tetrahydrodipicolinate reductase: PIN17_A0498. Alternatively: 2,3,4,5-Tetrahydrodipicolinate + NADP+ + H2O <=> (2S,4S)-4-Hydroxy-2,3,4,5-tetrahydrodipicolinate + NADPH + H+ (R04199, EC 1.17.1.8). Catalysed by 4-hydroxy-tetrahydrodipicolinate reductase: PIN17_A0498.
5) 2,3,4,5-Tetrahydrodipicolinate <=> L-2-Amino-6-oxoheptanedioate. L-2-Amino-6-oxoheptanedioate <=> 2,3,4,5-Tetrahydrodipicolinate + H2O (R04336). Non-enzymatic.
6) L-2-Amino-6-oxoheptanedioate <=> meso-2,6-Diaminoheptanedioate. meso-2,6-Diaminoheptanedioate + NADP+ + H2O <=> L-2-Amino-6-oxoheptanedioate + Ammonia + NADPH + H+ (R02755, EC 1.4.1.16). Catalysed by diaminopimelate dehydrogenase: PIN17_A1039.
7) meso-2,6-Diaminoheptanedioate <=> L-Lysine. Reaction R00451. No gene is listed for this step.

[Pimeloyl-ACP biosynthesis, BioC-BioH pathway, malonyl-ACP => pimeloyl-ACP (module M00572, partly present)]
1) Malonyl-[acyl-carrier protein] <=> Malonyl-[acp] methyl ester. Reaction R09543. No gene is listed for this step.
2) Malonyl-[acp] methyl ester <=> 3-Ketoglutaryl-[acp] methyl ester. Malonyl-[acp] methyl ester + Malonyl-[acyl-carrier protein] <=> 3-Ketoglutaryl-[acp] methyl ester + CO2 + Acyl-carrier protein (R10115, EC 2.3.1.179). Catalysed by 3-oxoacyl-[acyl-carrier-protein] synthase II: fabF.
3) 3-Ketoglutaryl-[acp] methyl ester <=> 3-Hydroxyglutaryl-[acp] methyl ester. 3-Ketoglutaryl-[acp] methyl ester + NADPH + H+ <=> 3-Hydroxyglutaryl-[acp] methyl ester + NADP+ (R10116, EC 1.1.1.100). Catalysed by 3-oxoacyl-[acyl-carrier protein] reductase: fabG.
4) 3-Hydroxyglutaryl-[acp] methyl ester <=> Enoylglutaryl-[acp] methyl ester. Reaction R10117. No gene is listed for this step.
5) Enoylglutaryl-[acp] methyl ester <=> Glutaryl-[acp] methyl ester. Enoylglutaryl-[acp] methyl ester + NADPH + H+ <=> Glutaryl-[acp] methyl ester + NADP+ (R10118, EC 1.3.1.10). Catalysed by enoyl-[acyl-carrier protein] reductase I: PIN17_A1071.
6) Glutaryl-[acp] methyl ester <=> 3-Ketopimeloyl-[acp] methyl ester. Glutaryl-[acp] methyl ester + Malonyl-[acyl-carrier protein] <=> 3-Ketopimeloyl-[acp] methyl ester + CO2 + Acyl-carrier protein (R10119, EC 2.3.1.179). Catalysed by 3-oxoacyl-[acyl-carrier-protein] synthase II: fabF.
7) 3-Ketopimeloyl-[acp] methyl ester <=> 3-Hydroxypimeloyl-[acp] methyl ester. 3-Ketopimeloyl-[acp] methyl ester + NADPH + H+ <=> 3-Hydroxypimeloyl-[acp] methyl ester + NADP+ (R10120, EC 1.1.1.100). Catalysed by 3-oxoacyl-[acyl-carrier protein] reductase: fabG.
8) 3-Hydroxypimeloyl-[acp] methyl ester <=> Enoylpimeloyl-[acp] methyl ester. Reaction R10121. No gene is listed for this step.
9) Enoylpimeloyl-[acp] methyl ester <=> Pimeloyl-[acyl-carrier protein] methyl ester. Enoylpimeloyl-[acp] methyl ester + NADPH + H+ <=> Pimeloyl-[acyl-carrier protein] methyl ester + NADP+ (R10122, EC 1.3.1.10). Catalysed by enoyl-[acyl-carrier protein] reductase I: PIN17_A1071.
10) Pimeloyl-[acyl-carrier protein] methyl ester <=> Pimeloyl-[acyl-carrier protein]. Reaction R09725. No gene is listed for this step.

[PreQ1 biosynthesis, GTP => 7-Aminomethyl-7-deazaguanine (module M00988, partly present)]
1) GTP <=> Formamidopyrimidine nucleoside triphosphate. Reaction R00428 (folE), as in step 1 of module M00126.
2) Formamidopyrimidine nucleoside triphosphate <=> 2,5-Diaminopyrimidine nucleoside triphosphate. Reaction R05046 (folE), as in step 2 of module M00126.
3) 2,5-Diaminopyrimidine nucleoside triphosphate <=> 2,5-Diamino-6-(5'-triphosphoryl-3',4'-trihydroxy-2'-oxopentyl)-amino-4-oxopyrimidine. Reaction R05048 (folE), as in step 3 of module M00126.
4) 2,5-Diamino-6-(5'-triphosphoryl-3',4'-trihydroxy-2'-oxopentyl)-amino-4-oxopyrimidine <=> 7,8-Dihydroneopterin 3'-triphosphate. Reaction R04639 (folE), as in step 4 of module M00126.
5) 7,8-Dihydroneopterin 3'-triphosphate <=> 6-Carboxy-5,6,7,8-tetrahydropterin. Reaction R09959. No gene is listed for this step.
6) 6-Carboxy-5,6,7,8-tetrahydropterin <=> 7-Carboxy-7-carbaguanine. Reaction R10002. No gene is listed for this step.
7) 7-Carboxy-7-carbaguanine <=> 7-Cyano-7-carbaguanine. 2 ATP + Ammonia + 7-Carboxy-7-carbaguanine <=> 2 AMP + 2 Diphosphate + 7-Cyano-7-carbaguanine (R09978, EC 6.3.4.20). Catalysed by 7-cyano-7-deazaguanine synthase: queC (PIN17_A1073).
8) 7-Cyano-7-carbaguanine <=> 7-Aminomethyl-7-carbaguanine. 7-Aminomethyl-7-carbaguanine + 2 NADP+ <=> 7-Cyano-7-carbaguanine + 2 NADPH + 2 H+ (R07605, EC 1.7.1.13). Catalysed by 7-cyano-7-deazaguanine reductase: queF (PIN17_A1134).

[Shikimate pathway, phosphoenolpyruvate + erythrose-4P => chorismate (module M00022, partly present)]
1) Phosphoenolpyruvate + D-Erythrose 4-phosphate <=> 2-Dehydro-3-deoxy-D-arabino-heptonate 7-phosphate. Reaction R01826. No gene is listed for this step.
2) 2-Dehydro-3-deoxy-D-arabino-heptonate 7-phosphate <=> 3-Dehydroquinate. 2-Dehydro-3-deoxy-D-arabino-heptonate 7-phosphate <=> 3-Dehydroquinate + Orthophosphate (R03083, EC 4.2.3.4). Catalysed by 3-dehydroquinate synthase: aroB (PIN17_A1101).
3) 3-Dehydroquinate <=> 3-Dehydroshikimate. 3-Dehydroquinate <=> 3-Dehydroshikimate + H2O (R03084, EC 4.2.1.10). Catalysed by 3-dehydroquinate dehydratase II: aroQ (PIN17_A0738).
4) 3-Dehydroshikimate <=> Shikimate. Reaction R02413. No gene is listed for this step.
5) Shikimate <=> Shikimate 3-phosphate. ATP + Shikimate <=> ADP + Shikimate 3-phosphate (R02412, EC 2.7.1.71). Catalysed by shikimate kinase: aroK (PIN17_A0446).
6) Shikimate 3-phosphate <=> 5-O-(1-Carboxyvinyl)-3-phosphoshikimate. Phosphoenolpyruvate + Shikimate 3-phosphate <=> Orthophosphate + 5-O-(1-Carboxyvinyl)-3-phosphoshikimate (R03460, EC 2.5.1.19). Catalysed by 3-phosphoshikimate 1-carboxyvinyltransferase: aroA (PIN17_A1952).
7) 5-O-(1-Carboxyvinyl)-3-phosphoshikimate <=> Chorismate. 5-O-(1-Carboxyvinyl)-3-phosphoshikimate <=> Chorismate + Orthophosphate (R01714, EC 4.2.3.5). Catalysed by chorismate synthase: aroC (PIN17_A1156).

[Guanine ribonucleotide biosynthesis, IMP => GDP,GTP (module M00050, partly present)]
1) IMP <=> Xanthosine 5'-phosphate. IMP + NAD+ + H2O <=> Xanthosine 5'-phosphate + NADH + H+ (R01130, EC 1.1.1.205). Catalysed by IMP dehydrogenase: guaB (PIN17_A0095).
2) Xanthosine 5'-phosphate <=> GMP. ATP + Xanthosine 5'-phosphate + Ammonia <=> AMP + Diphosphate + GMP (R01230, EC 6.3.5.2). Catalysed by GMP synthase (glutamine-hydrolysing): PIN17_A1297. Alternatively: ATP + Xanthosine 5'-phosphate + L-Glutamine + H2O <=> AMP + Diphosphate + GMP + L-Glutamate (R01231, EC 6.3.5.2). Catalysed by GMP synthase (glutamine-hydrolysing): PIN17_A1297.
3) GMP <=> GDP. ATP + GMP <=> ADP + GDP (R00332, EC 2.7.4.8). Catalysed by guanylate kinase: gmk (PIN17_A0294).
4) GDP <=> GTP. Reaction R00330. No gene is listed for this step.

[Pantothenate biosynthesis, valine/L-aspartate => pantothenate (module M00119, partly present)]
1) L-Valine <=> 3-Methyl-2-oxobutanoic acid. L-Valine + 2-Oxoglutarate <=> 3-Methyl-2-oxobutanoic acid + L-Glutamate (R01214, EC 2.6.1.42). Catalysed by branched-chain amino acid aminotransferase: ilvE (PIN17_A1339).
2) 3-Methyl-2-oxobutanoic acid <=> 2-Dehydropantoate. 5,10-Methylenetetrahydrofolate + 3-Methyl-2-oxobutanoic acid + H2O <=> Tetrahydrofolate + 2-Dehydropantoate (R01226, EC 2.1.2.11). Catalysed by 3-methyl-2-oxobutanoate hydroxymethyltransferase: panB (PIN17_0300).
3) 2-Dehydropantoate <=> (R)-Pantoate. Reaction R02472. No gene is listed for this step.
4) New starting compound: L-Aspartate <=> beta-Alanine. L-Aspartate <=> beta-Alanine + CO2 (R00489, EC 4.1.1.11). Catalysed by aspartate 1-decarboxylase: panD (PIN17_0094).
5) (R)-Pantoate + beta-Alanine <=> Pantothenate. ATP + (R)-Pantoate + beta-Alanine <=> AMP + Diphosphate + Pantothenate (R02473, EC 6.3.2.1). Catalysed by pantoate--beta-alanine ligase: panC (PIN17_0093).

[Adenine ribonucleotide degradation, AMP => Urate (module M00958, partly present)]
1) AMP <=> IMP. Reaction R00181. No gene is listed for this step.
2) IMP <=> Inosine. IMP + H2O <=> Inosine + Orthophosphate (R01126, EC 3.1.3.5). Catalysed by 5'-nucleotidase: PIN17_A1035; 5'/3'-nucleotidase: surE (PIN17_A0110).
3) From the substrate of step 1: AMP <=> Adenosine. AMP + H2O <=> Adenosine + Orthophosphate (R00183, EC 3.1.3.5). Catalysed by 5'-nucleotidase: PIN17_A1035; 5'/3'-nucleotidase: surE.
4) Adenosine <=> Inosine. Adenosine + H2O <=> Inosine + Ammonia (R01560, EC 3.5.4.4). Catalysed by purine-nucleoside/S-methyl-5'-thioadenosine phosphorylase / adenosine deaminase: PIN17_A1051.
5) Inosine <=> Hypoxanthine. Inosine + Orthophosphate <=> Hypoxanthine + alpha-D-Ribose 1-phosphate (R01863, EC 2.4.2.1). Catalysed by purine-nucleoside phosphorylase: punA (PIN17_A1802); purine-nucleoside/S-methyl-5'-thioadenosine phosphorylase / adenosine deaminase: PIN17_A1051.
6) Hypoxanthine <=> Xanthine. Reaction R01768 or R01769. No gene is listed for this step.
7) Xanthine <=> Urate. Reaction R02103 or R02107. No gene is listed for this step.

[UDP-MurNAc biosynthesis, Fru-6P => UDP-MurNAc (module M00995, partly present)]
1) D-Fructose 6-phosphate <=> D-Glucosamine 6-phosphate. L-Glutamine + D-Fructose 6-phosphate <=> L-Glutamate + D-Glucosamine 6-phosphate (R00768, EC 2.6.1.16). Catalysed by glutamine---fructose-6-phosphate transaminase (isomerizing): glmS (PIN17_A1330).
2) D-Glucosamine 6-phosphate <=> alpha-D-Glucosamine 1-phosphate. Reaction R02060. No gene is listed for this step.
3) alpha-D-Glucosamine 1-phosphate <=> N-Acetyl-alpha-D-glucosamine 1-phosphate. Reaction R05332. No gene is listed for this step.
4) N-Acetyl-alpha-D-glucosamine 1-phosphate <=> UDP-N-acetyl-alpha-D-glucosamine. Reaction R00416. No gene is listed for this step.
5) UDP-N-acetyl-alpha-D-glucosamine <=> UDP-N-acetyl-3-(1-carboxyvinyl)-D-glucosamine. Phosphoenolpyruvate + UDP-N-acetyl-alpha-D-glucosamine <=> UDP-N-acetyl-3-(1-carboxyvinyl)-D-glucosamine + Orthophosphate (R00660, EC 2.5.1.7). Catalysed by UDP-N-acetylglucosamine 1-carboxyvinyltransferase: murA (PIN17_A0146).
6) UDP-N-acetyl-3-(1-carboxyvinyl)-D-glucosamine <=> UDP-N-acetylmuramate. UDP-N-acetylmuramate + NAD+ <=> UDP-N-acetyl-3-(1-carboxyvinyl)-D-glucosamine + NADH + H+ (R03191, EC 1.3.1.98). Catalysed by UDP-N-acetylmuramate dehydrogenase: murB (PIN17_0323). Alternatively: UDP-N-acetylmuramate + NADP+ <=> UDP-N-acetyl-3-(1-carboxyvinyl)-D-glucosamine + NADPH + H+ (R03192, EC 1.3.1.98). Catalysed by UDP-N-acetylmuramate dehydrogenase: murB.

[C10-C20 isoprenoid biosynthesis, bacteria (module M00364, partly present)]
1) Dimethylallyl diphosphate + Isopentenyl diphosphate <=> Geranyl diphosphate. Dimethylallyl diphosphate + Isopentenyl diphosphate <=> Diphosphate + Geranyl diphosphate (R01658, EC 2.5.1.1). Catalysed by geranylgeranyl diphosphate synthase, type II: PIN17_0225.
2) Geranyl diphosphate + Isopentenyl diphosphate <=> trans,trans-Farnesyl diphosphate. Geranyl diphosphate + Isopentenyl diphosphate <=> Diphosphate + trans,trans-Farnesyl diphosphate (R02003, EC 2.5.1.10). Catalysed by geranylgeranyl diphosphate synthase, type II: PIN17_0225.
3) trans,trans-Farnesyl diphosphate + Isopentenyl diphosphate <=> Geranylgeranyl diphosphate. trans,trans-Farnesyl diphosphate + Isopentenyl diphosphate <=> Diphosphate + Geranylgeranyl diphosphate (R02061, EC 2.5.1.29). Catalysed by geranylgeranyl diphosphate synthase, type II: PIN17_0225.
